One subsystem of SRR9206339.asm1 (Gibbons-Lab/2021_microbiome_course_data), a genome-scale metabolic model of an organism or community that the file does not name: 3 reactions and 5 genes.
The model file names no subsystems; reactions are grouped by the subsystem or pathway that their identifiers have in BiGG, VMH, KEGG or MetaCyc, so a group may be only a fragment of its pathway.

1. Dihydrofolate reductase (NAD+), EC 1.5.1.3
   7,8-Dihydrofolate + H+ + Nicotinamide adenine dinucleotide - reduced → Nicotinamide adenine dinucleotide + 5,6,7,8-Tetrahydrofolate  (cytosol)
   Genes: k141_2_100 or k141_2_101

2. Glycine cleavage complex, EC 2.1.2.10
   S Aminomethyldihydrolipoylprotein CH6NS2X + 5,6,7,8-Tetrahydrofolate → Dihydrolipolprotein H2S2X + 5,10-Methylenetetrahydrofolate + Ammonium  (cytosol)
   Genes: k141_2_175 or k141_30_61

3. FGFT_1
   N1-(5-Phospho-D-ribosyl)glycinamide + H2O + 5,10-Methenyltetrahydrofolate → N2-Formyl-N1-(5-phospho-D-ribosyl)glycinamide + 2 H+ + 5,6,7,8-Tetrahydrofolate  (cytosol)
   Genes: k141_13_19

Genes: k141_2_100, k141_2_101, k141_13_19, k141_2_175, k141_30_61

Subsystem: One carbon pool by folate